ModelinRefCondition_f6p_c (bgoli/cbmpy-dev): Cofactor and Prosthetic Group Biosynthesis
Organism: an organism or community that the file does not name
67 reactions.
The model file names no subsystems; reactions are grouped by the subsystem or pathway that their identifiers have in BiGG, VMH, KEGG or MetaCyc, so a group may be only a fragment of its pathway.

1. thiamine kinase (TMK), EC 2.7.1.89
   ATP + Thiamin => ADP + H+ + Thiamin monophosphate  (cytosol)

2. 4-amino-4-deoxychorismate synthase (ADCS), EC 2.6.1.85
   L-Glutamine + chorismate => L-Glutamate + 4-amino-4-deoxychorismate  (cytosol)

3. 4-aminobenzoate synthase (ADCL), EC 4.1.3.38
   4-amino-4-deoxychorismate => H+ + Pyruvate + 4-Aminobenzoate  (cytosol)

4. 1-deoxy-D-xylulose 5-phosphate synthase (DXPS), EC 2.2.1.7
   H+ + Pyruvate + Glyceraldehyde 3-phosphate => CO2 + 1-deoxy-D-xylulose 5-phosphate  (cytosol)

5. thiazole phosphate synthesis (THZPSN)
   ATP + L-Cysteine + 1-deoxy-D-xylulose 5-phosphate + L-Tyrosine => H+ + CO2 + H2O + Diphosphate + AMP + L-Alanine + 4-Hydroxy-benzyl alcohol + 4-Methyl-5-(2-phosphoethyl)-thiazole  (cytosol)

6. thiamine-phosphate diphosphorylase (TMPPP), EC 2.5.1.3
   H+ + 4-Methyl-5-(2-phosphoethyl)-thiazole + 2-Methyl-4-amino-5-hydroxymethylpyrimidine diphosphate => Diphosphate + Thiamin monophosphate  (cytosol)

7. 8-amino-7-oxononanoate synthase (AOXSr), EC 2.3.1.47
   H+ + L-Alanine + Pimeloyl-CoA <=> CO2 + CoA + 8-Amino-7-oxononanoate  (cytosol)

8. Pyridoxine 5'-phosphate synthase (PDX5PS)
   NAD+ + 1-deoxy-D-xylulose 5-phosphate + O-Phospho-4-hydroxy-L-threonine => H+ + NADH + CO2 + 2 H2O + Phosphate + Pyridoxine 5'-phosphate  (cytosol)

9. 1-deoxy-D-xylulose reductoisomerase (DXPRIi), EC 1.1.1.267
   H+ + NADPH + 1-deoxy-D-xylulose 5-phosphate => NADP+ + 2-C-methyl-D-erythritol 4-phosphate  (cytosol)

10. 2-C-methyl-D-erythritol 4-phosphate cytidylyltransferase (MEPCT), EC 2.7.7.60
   H+ + CTP + 2-C-methyl-D-erythritol 4-phosphate => Diphosphate + 4-(cytidine 5'-diphospho)-2-C-methyl-D-erythritol  (cytosol)

11. 4-(cytidine 5'-diphospho)-2-C-methyl-D-erythritol kinase (CDPMEK), EC 2.7.1.148
   ATP + 4-(cytidine 5'-diphospho)-2-C-methyl-D-erythritol => ADP + H+ + 2-phospho-4-(cytidine 5'-diphospho)-2-C-methyl-D-erythritol  (cytosol)

12. 2-C-methyl-D-erythritol 2,4-cyclodiphosphate synthase (MECDPS), EC 4.6.1.12
   2-phospho-4-(cytidine 5'-diphospho)-2-C-methyl-D-erythritol => CMP + 2-C-methyl-D-erythritol 2,4-cyclodiphosphate  (cytosol)

13. Glutamyl-tRNA synthetase (GLUTRS), EC 6.1.1, 6.1.1.17, 6.1.1.24
   ATP + L-Glutamate + tRNA (Glu) => Diphosphate + AMP + L-Glutamyl-tRNA(Glu)  (cytosol)

14. glutamyl-tRNA reductase (GLUTRR), EC 1.2.1.70
   H+ + NADPH + L-Glutamyl-tRNA(Glu) => NADP+ + L-Glutamate 1-semialdehyde + tRNA (Glu)  (cytosol)

15. gamma-glutamylcysteine synthetase (GLUCYS), EC 6.3.2.2
   ATP + L-Glutamate + L-Cysteine => ADP + H+ + Phosphate + gamma-L-Glutamyl-L-cysteine  (cytosol)

16. glutathione synthetase (GTHS), EC 6.3.2.3
   ATP + Glycine + gamma-L-Glutamyl-L-cysteine => ADP + H+ + Phosphate + Reduced glutathione  (cytosol)

17. dihydrofolate synthase (DHFS), EC 6.3.2.12, 6.3.2.17
   ATP + L-Glutamate + Dihydropteroate => ADP + H+ + Phosphate + 7,8-Dihydrofolate  (cytosol)

18. dihydrofolate reductase (DHFR), EC 1.5.1.3
   H+ + NADPH + 7,8-Dihydrofolate <=> NADP+ + 5,6,7,8-Tetrahydrofolate  (cytosol)

19. aspartate 1-decarboxylase (ASP1DC), EC 4.1.1.11, 4.1.1.15
   H+ + L-Aspartate => CO2 + beta-Alanine  (cytosol)

20. pantothenate synthase (PANTS), EC 6.3.2.1
   ATP + beta-Alanine + (R)-Pantoate => H+ + Diphosphate + AMP + (R)-Pantothenate  (cytosol)

21. pantothenate kinase (PNTK), EC 2.7.1.33
   ATP + (R)-Pantothenate => ADP + H+ + D-4'-Phosphopantothenate  (cytosol)

22. dephospho-CoA kinase (DPCOAK), EC 2.7.1.24
   ATP + Dephospho-CoA => ADP + H+ + CoA  (cytosol)

23. isochorismate synthase (ICHORS), EC 5.4.4.2
   chorismate <=> Isochorismate  (cytosol)

24. 2-succinyl-6-hydroxy-2,4-cyclohexadiene 1-carboxylate synthase (SHCHCS2)
   Isochorismate + Succinate semialdehyde-thiamin diphosphate anion => Pyruvate + Thiamine diphosphate + 2-Succinyl-6-hydroxy-2,4-cyclohexadiene-1-carboxylate  (cytosol)

25. O-succinylbenzoate-CoA synthase (SUCBZS), EC 4.2.1.113
   2-Succinyl-6-hydroxy-2,4-cyclohexadiene-1-carboxylate => H2O + o-Succinylbenzoate  (cytosol)

26. o-succinylbenzoate-CoA ligase (SUCBZL), EC 6.2.1.26
   ATP + CoA + o-Succinylbenzoate => Diphosphate + AMP + O-Succinylbenzoyl-CoA  (cytosol)

27. naphthoate synthase (NPHS), EC 4.1.3.36
   O-Succinylbenzoyl-CoA => CoA + 1,4-Dihydroxy-2-naphthoate  (cytosol)

28. 2-oxoglutarate decarboxylase (OXGDC2), EC 4.1.1.71
   H+ + 2-Oxoglutarate + Thiamine diphosphate => CO2 + Succinate semialdehyde-thiamin diphosphate anion  (cytosol)

29. nicotinamide-nucleotide adenylyltransferase (NMNAT), EC 2.7.7.1, 2.7.7.18
   ATP + H+ + NMN => NAD+ + Diphosphate  (cytosol)

30. Biotin synthase (BTS4), EC 2.8.1.6
   S-Adenosyl-L-methionine + Dethiobiotin + Sulfur => H+ + Biotin + 5'-Deoxyadenosine + L-Methionine  (cytosol)

31. isopentenyl-diphosphate D-isomerase (IPDDI), EC 5.3.3.2
   Isopentenyl diphosphate <=> Dimethylallyl diphosphate  (cytosol)

32. dimethylallyltranstransferase (DMATT), EC 2.5.1.1
   Dimethylallyl diphosphate + Isopentenyl diphosphate => Diphosphate + Geranyl diphosphate  (cytosol)

33. geranyltranstransferase (GRTT), EC 2.5.1.10
   Isopentenyl diphosphate + Geranyl diphosphate => Diphosphate + Farnesyl diphosphate  (cytosol)

34. Heme O synthase (HEMEOS), EC 2.5.1.-
   H2O + Protoheme + Farnesyl diphosphate => Diphosphate + Heme O  (cytosol)

35. Heme A synthase (HEMEAS), EC 1.3
   H2O + Heme O => 4 H+ + Heme A  (cytosol)

36. Adenosyl cobinamide phosphate guanyltransferase (ACBIPGT), EC 2.7.7.62
   H+ + Adenosyl cobinamide phosphate + GTP => Adenosine-GDP-cobinamide + Diphosphate  (cytosol)

37. Adenosylcobalamin 5'-phosphate synthase (ADOCBLS), EC 2.7.8.26
   Adenosine-GDP-cobinamide + N1-(alpha-D-ribosyl)-5,6-dimethylbenzimidazole => H+ + Adenosylcobalamin + GMP  (cytosol)

38. NAD nucleosidase (NADN), EC 3.2.2.5, 3.2.2.6, 3.5.1.-
   NAD+ + H2O => H+ + ADPribose + Nicotinamide  (cytosol)

39. L-aspartate oxidase (ASPO6), EC 1.4.3.16
   O2 + L-Aspartate => H+ + Hydrogen peroxide + Iminoaspartate  (cytosol)

40. quinolinate synthase (QULNS), EC 2.5.1.72
   Iminoaspartate + Dihydroxyacetone phosphate => 2 H2O + Phosphate + Quinolinate  (cytosol)

41. nicotinate-nucleotide diphosphorylase (carboxylating) (NNDPR), EC 2.4.2.19
   2 H+ + 5-Phospho-alpha-D-ribose 1-diphosphate + Quinolinate => CO2 + Diphosphate + Nicotinate D-ribonucleotide  (cytosol)

42. 5-amino-6-(5-phosphoribosylamino)uracil reductase (APRAUR), EC 1.1.1.193
   H+ + NADPH + 5-Amino-6-(5'-phosphoribosylamino)uracil => NADP+ + 5-Amino-6-(5'-phosphoribitylamino)uracil  (cytosol)

43. pyrimidine phosphatase (PMDPHT), EC 3.1.3.-, 3.1.3.104
   H2O + 5-Amino-6-(5'-phosphoribitylamino)uracil => Phosphate + 4-(1-D-Ribitylamino)-5-aminouracil  (cytosol)

44. riboflavin synthase (RBFSa), EC 2.5.1.78, 2.5.1.9
   3,4-dihydroxy-2-butanone 4-phosphate + 4-(1-D-Ribitylamino)-5-aminouracil => 2 H2O + Phosphate + 6,7-Dimethyl-8-(1-D-ribityl)lumazine  (cytosol)

45. riboflavin synthase(b) (RBFSb), EC 2.5.1.9
   2 6,7-Dimethyl-8-(1-D-ribityl)lumazine => Riboflavin + 4-(1-D-Ribitylamino)-5-aminouracil  (cytosol)

46. riboflavin kinase (RBFK), EC 2.7.1.26
   ATP + Riboflavin => ADP + H+ + FMN  (cytosol)

47. FMN adenylyltransferase (FMNAT), EC 2.7.7.2
   ATP + H+ + FMN => Diphosphate + FAD  (cytosol)

48. 3,4-Dihydroxy-2-butanone-4-phosphate synthase (DB4PS), EC 4.1.99.12
   D-Ribulose 5-phosphate => H+ + 3,4-dihydroxy-2-butanone 4-phosphate + Formate  (cytosol)

49. phosphopantothenoylcysteine decarboxylase (PPCDC), EC 4.1.1.36
   H+ + N-((R)-4-Phosphopantothenoyl)-L-cysteine => CO2 + Pantetheine 4'-phosphate  (cytosol)

50. 3-methyl-2-oxobutanoate hydroxymethyltransferase (MOHMT), EC 2.1.2.11
   H2O + 3-Methyl-2-oxobutanoate + 5,10-Methylenetetrahydrofolate => 5,6,7,8-Tetrahydrofolate + 2-Dehydropantoate  (cytosol)

51. 2-dehydropantoate 2-reductase (DPR), EC 1.1.1.169
   H+ + NADPH + 2-Dehydropantoate => NADP+ + (R)-Pantoate  (cytosol)

52. porphobilinogen synthase (PPBNGS), EC 4.2.1.24
   2 5-Amino-4-oxopentanoate => H+ + 2 H2O + Porphobilinogen  (cytosol)

53. hydroxymethylbilane synthase (HMBS), EC 2.5.1.61, 4.3.1.8
   H2O + 4 Porphobilinogen => 4 Ammonium + Hydroxymethylbilane  (cytosol)

54. uroporphyrinogen-III synthase (UPP3S), EC 4.2.1.75
   Hydroxymethylbilane => H2O + Uroporphyrinogen III  (cytosol)

55. uroporphyrinogen methyltransferase (UPP3MT), EC 2.1.1.107
   2 S-Adenosyl-L-methionine + Uroporphyrinogen III => H+ + 2 S-Adenosyl-L-homocysteine + dihydrosirohydrochlorin  (cytosol)

56. uroporphyrinogen decarboxylase (uroporphyrinogen III) (UPPDC1), EC 4.1.1.37
   4 H+ + Uroporphyrinogen III => 4 CO2 + Coproporphyrinogen III  (cytosol)

57. coproporphyrinogen oxidase (O2 required) (CPPPGO), EC 1.3.3.3
   2 H+ + O2 + Coproporphyrinogen III => 2 CO2 + 2 H2O + Protoporphyrinogen IX  (cytosol)

58. protoporphyrinogen oxidase (aerobic) (PPPGO), EC 1.3.3.4
   1.5 O2 + Protoporphyrinogen IX => 3 H2O + Protoporphyrin  (cytosol)

59. Ferrochelatase (FCLT), EC 4.99.1.1
   Fe2+ + Protoporphyrin => 2 H+ + Protoheme  (cytosol)

60. Oxygen Independent coproporphyrinogen-III oxidase (CPPPGO2), EC 1.3.98.3, 1.3.99.22
   2 S-Adenosyl-L-methionine + Coproporphyrinogen III => 2 CO2 + 2 5'-Deoxyadenosine + 2 L-Methionine + Protoporphyrinogen IX  (cytosol)

61. pyridoxamine 5'-phosphate oxidase (PYAM5PO), EC 1.4.3.5
   O2 + H2O + Pyridoxamine 5'-phosphate => Ammonium + Hydrogen peroxide + Pyridoxal 5'-phosphate  (cytosol)

62. Octaprenyl-hydroxybenzoate decarboxylase (OPHBDC), EC 4.1.1.98
   H+ + 3-Octaprenyl-4-hydroxybenzoate => CO2 + 2-Octaprenylphenol  (cytosol)

63. NAD kinase (NADK), EC 2.7.1.23
   ATP + NAD+ => ADP + H+ + NADP+  (cytosol)

64. adenosylcobyric acid synthase (glutamine-hydrolysing) (ADCYRS), EC 6.3.5.10
   4 ATP + 4 H2O + Adenosyl cobyrinate diamide + 4 L-Glutamine => 4 ADP + 4 H+ + 4 Phosphate + 4 L-Glutamate + Adenosyl cobyrinate hexaamide, Adenosylcobyric acid  (cytosol)

65. GTP cyclohydrolase I (GTPCI), EC 3.5.4.16
   H2O + GTP => H+ + Formate + 2-Amino-4-hydroxy-6-(erythro-1,2,3-trihydroxypropyl)dihydropteridine triphosphate  (cytosol)

66. Dihydroneopterin triphosphate pyrophosphatase (DNTPPA), EC 3.6.1.67
   H2O + 2-Amino-4-hydroxy-6-(erythro-1,2,3-trihydroxypropyl)dihydropteridine triphosphate => H+ + Diphosphate + Dihydroneopterin monophosphate  (cytosol)

67. Dihydroneopterin monophosphate dephosphorylase (DNMPPA), EC 3.6.1, 3.6.1.-
   H2O + Dihydroneopterin monophosphate => Phosphate + Dihydroneopterin  (cytosol)